Path2Models BMID000000141573: Chloroalkane and chloroalkene degradation
Organism: Burkholderia mallei (strain ATCC 23344)
10 reactions and 18 genes.
The model assigns no subsystems; reactions are grouped by the KEGG pathway of their KEGG reaction, so a group may be only a fragment of its pathway. Arrows are two-way because the pipeline did not curate directions.

reaction | equation | compartment | EC | gene rule | PMID
MNXR9912_i: Chloroacetic acid halidohydrolase | H(+) + glycolate + Cl(-) ⇌ chloroacetate + H2O | intracellular | 3.8.1.10, 3.8.1.2, 3.8.1.3, 3.8.1.9 | BMA1589 or BMAA0223 or BMAA0509 | -
MNXR16009_i: Chloroacetaldehyde:NAD+ oxidoreductase | 2 H(+) + NADH(2-) + chloroacetate ⇌ chloroacetaldehyde + H2O + NAD(+) | intracellular | 1.2.1.-, 1.2.1.3 | BMA0735 or BMA1306 or BMA2986 or BMAA0779 or BMAA1451 | -
MNXR16035_i: R05351 | H(+) + NADH(2-) + acetyl-CoA(4-) ⇌ CoA + oxirane + NAD(+) | intracellular | 1.1.1.- | BMA3266 or BMAA1810 | -
MNXR15972_i: trans-3-Chloro-2-propene-1-ol:NAD+ oxidoreductase | H(+) + NADH(2-) + trans-3-Chloroallyl aldehyde ⇌ 3-chloroprop-2-en-1-ol + NAD(+) | intracellular | 1.1.1.1 | BMA0324 or BMAA0132 or BMAA0163 | -
MNXR15973_i: cis-3-chloro-2-propene-1-ol:NAD+ oxidoreductase | H(+) + NADH(2-) + cis-3-Chloroallyl aldehyde ⇌ cis-3-chloroprop-2-en-1-ol + NAD(+) | intracellular | 1.1.1.1 | BMA0324 or BMAA0132 or BMAA0163 | -
MNXR651_i: Formaldehyde:NAD+ oxidoreductase | H2O + formaldehyde + NAD(+) ⇌ 2 H(+) + NADH(2-) + formate | intracellular | 1.2.1.22, 1.2.1.24, 1.2.1.3, 1.2.1.32, 1.2.1.46, 1.5.1.12 | BMAA0468 | -
MNXR61048_i: toluene dioxygenase | 5 H(+) + 2 formate + 3 Cl(-) + NAD(+) ⇌ H(+) + NADH(2-) + trichloroethene + 2 H2O + dioxygen | intracellular | 1.14.12.11 | BMAA0205 or BMAA0206 or BMAA1326 or BMAA1338 | -
MNXR61047_i: toluene dioxygenase | 4 H(+) + 3 Cl(-) + glyoxylate + NAD(+) ⇌ H(+) + NADH(2-) + trichloroethene + H2O + dioxygen | intracellular | 1.14.12.11 | BMAA0205 or BMAA0206 or BMAA1326 or BMAA1338 | -
MNXR15975_i: R05237 | H2O + trans-3-Chloroallyl aldehyde ⇌ 2 H(+) + 3-chloroacrylate | intracellular | 1.2.1.3 | BMA0735 or BMA1306 or BMA2986 or BMAA0779 or BMAA1451 | -
MNXR59811_i: R05238 | H2O + cis-3-Chloroallyl aldehyde ⇌ 2 H(+) + cis-3-Chloroacrylic acid | intracellular | 1.2.1.3 | BMA0735 or BMA1306 or BMA2986 or BMAA0779 or BMAA1451 | -

Genes: BMA1589, BMAA0223, BMAA0509, BMA3266, BMAA1810, BMA0324, BMAA0132, BMAA0163, BMA0735, BMA1306, BMA2986, BMAA0779, BMAA1451, BMAA0468, BMAA0205, BMAA0206, BMAA1326, BMAA1338